One subsystem of Path2Models BMID000000141758, a genome-scale metabolic model of Bradyrhizobium sp. (strain BTAi1 / ATCC BAA-1182): 35 reactions and 87 genes.
The model assigns no subsystems; reactions are grouped by the KEGG pathway of their KEGG reaction, so a group may be only a fragment of its pathway. Arrows are two-way because the pipeline did not curate directions.

1. D-fructose-1,6-bisphosphate D-glyceraldehyde-3-phosphate-lyase (glycerone-phosphate-forming), EC 4.1.2.13
   D-fructofuranose 1,6-bisphosphate(4-) ⇌ D-glyceraldehyde 3-phosphate + glycerone phosphate  (intracellular)
   Genes: BBta_0450 or BBta_0455 or BBta_6398 or BBta_6928 or BBta_6929 or MetaCyc_GJBR_2801_MONOMER or MetaCyc_GJBR_437_MONOMER or MetaCyc_GJBR_442_MONOMER or MetaCyc_GJBR_6133_MONOMER or MetaCyc_GJBR_6646_MONOMER or MetaCyc_GJBR_6647_MONOMER

2. 2-dehydro-3-deoxy-D-gluconate-6-phosphate D-glyceraldehyde-3-phosphate-lyase, EC 4.1.2.-, 4.1.2.14
   pyruvate + D-glyceraldehyde 3-phosphate ⇌ 2-dehydro-3-deoxy-6-phosphonato-D-gluconate(3-)  (intracellular)
   Genes: BBta_2126 or MetaCyc_GJBR_2039_MONOMER

3. ATP:2-dehydro-3-deoxy-D-gluconate 6-phosphotransferase, EC 2.7.1.45
   H(+) + 2-dehydro-3-deoxy-6-phosphonato-D-gluconate(3-) + ADP ⇌ ATP + 2-dehydro-3-deoxy-D-gluconate  (intracellular)
   Genes: BBta_2125 or MetaCyc_GJBR_2038_MONOMER

4. 6-Phospho-D-gluconate hydro-lyase(2-dehydro-3-deoxy-6-phospho-D-gluconate-forming), EC 4.2.1.12
   H2O + 2-dehydro-3-deoxy-6-phosphonato-D-gluconate(3-) ⇌ 6-phosphonatooxy-D-gluconate  (intracellular)
   Genes: MetaCyc_GJBR_2045_MONOMER

5. 6-phospho-D-gluconate:NADP+ 2-oxidoreductase (decarboxylating), EC 1.1.1.-, 1.1.1.44
   CO(2) + D-ribulose 5-phosphate(2-) + NADPH ⇌ 6-phosphonatooxy-D-gluconate + NADP(+)  (intracellular)
   Genes: BBta_6316 or BBta_p0095 or MetaCyc_GJBR_7633_MONOMER or MetaCyc_GJBR_6056_MONOMER

6. 6-Phospho-D-glucono-1,5-lactone lactonohydrolase, EC 3.1.1.31
   H2O + 6-O-phosphono-D-glucono-1,5-lactone ⇌ H(+) + 6-phosphonatooxy-D-gluconate  (intracellular)
   Genes: BBta_6297 or BBta_6318 or MetaCyc_GJBR_6058_MONOMER

7. ATP:D-Gluconate 6-phosphotransferase, EC 2.7.1.12
   H(+) + 6-phosphonatooxy-D-gluconate + ADP ⇌ ATP + D-gluconate  (intracellular)
   Genes: BBta_6318 or MetaCyc_GJBR_6058_MONOMER

8. D-Glucono-1,5-lactone lactonohydrolase, EC 3.1.1.17
   H2O + D-glucono-1,5-lactone ⇌ H(+) + D-gluconate  (intracellular)
   Genes: BBta_2832 or BBta_2929 or BBta_4803 or BBta_6274 or BBta_6492 or MetaCyc_GJBR_2049_MONOMER or MetaCyc_GJBR_2691_MONOMER or MetaCyc_GJBR_2786_MONOMER or MetaCyc_GJBR_2808_MONOMER or MetaCyc_GJBR_4596_MONOMER or MetaCyc_GJBR_6015_MONOMER or MetaCyc_GJBR_6226_MONOMER

9. D-gluconate:NADP+ 2-oxidoreductase, EC 1.1.1.215
   H(+) + 2-dehydro-D-gluconate + NADPH ⇌ D-gluconate + NADP(+)  (intracellular)

10. D-glucose-6-phosphate:NADP+ 1-oxidoreductase, EC 1.1.1.49
   H(+) + 6-O-phosphono-D-glucono-1,5-lactone + NADPH ⇌ NADP(+) + beta-D-glucose 6-phosphate(2-)  (intracellular)
   Genes: BBta_6317 or BBta_p0094 or MetaCyc_GJBR_6057_MONOMER or MetaCyc_GJBR_7632_MONOMER

11. alpha-D-Glucose 6-phosphate ketol-isomerase, EC 5.1.3.15, 5.3.1.9
   alpha-D-glucose 6-phosphate(2-) ⇌ beta-D-glucose 6-phosphate(2-)  (intracellular)
   Genes: BBta_6315

12. beta-D-Glucose:NADP+ 1-oxoreductase, EC 1.1.1.119, 1.1.1.47
   H(+) + D-glucono-1,5-lactone + NADPH ⇌ beta-D-glucose + NADP(+)  (intracellular)
   Genes: BBta_6708 or MetaCyc_GJBR_303_MONOMER or MetaCyc_GJBR_6901_MONOMER or MetaCyc_GJBR_6432_MONOMER

13. beta-D-Glucose:NAD+ 1-oxoreductase, EC 1.1.1.118, 1.1.1.47
   H(+) + NADH(2-) + D-glucono-1,5-lactone ⇌ beta-D-glucose + NAD(+)  (intracellular)
   Genes: BBta_6708

14. beta-D-Glucose:oxygen 1-oxidoreductase, EC 1.1.3.4, 1.1.3.5
   beta-D-glucose + dioxygen ⇌ hydrogen peroxide + D-glucono-1,5-lactone  (intracellular)
   Genes: BBta_6708

15. D-glucose:ubiquinone oxidoreductase, EC 1.1.5.2
   D-glucono-1,5-lactone + Ubiquinol ⇌ D-glucopyranose + Ubiquinone  (intracellular)
   Genes: BBta_7581

16. D-glucose:acceptor 1-oxidoreductase, EC 1.1.99.10, 1.1.99.35
   AH2 + D-glucono-1,5-lactone ⇌ D-glucopyranose + an oxidized electron acceptor  (intracellular)
   Genes: BBta_7581 or MetaCyc_GJBR_303_MONOMER or MetaCyc_GJBR_6901_MONOMER

17. 6-phospho-D-gluconate:NADP+ 2-oxidoreductase, EC 1.1.1.43
   H(+) + 6-phospho-2-dehydro-D-gluconate(3-) + NADPH ⇌ 6-phosphonatooxy-D-gluconate + NADP(+)  (intracellular)
   Genes: MetaCyc_GJBR_69_MONOMER

18. 2-deoxy-D-ribose-5-phosphate acetaldehyde-lyase (D-glyceraldehyde-3-phosphate-forming), EC 4.1.2.4
   D-glyceraldehyde 3-phosphate + acetaldehyde ⇌ 2-deoxy-D-ribofuranose 5-phosphate(2-)  (intracellular)
   Genes: BBta_7828 or MetaCyc_GJBR_7504_MONOMER

19. R02750, EC 2.7.1.15
   H(+) + 2-deoxy-D-ribofuranose 5-phosphate(2-) + ADP ⇌ ATP + Deoxyribose  (intracellular)
   Genes: BBta_2837 or BBta_7825

20. 2-deoxy-D-ribose 1-phosphate 1,5-phosphomutase, EC 5.4.2.7
   2-deoxy-alpha-D-ribose 1-phosphate(2-) ⇌ 2-deoxy-D-ribofuranose 5-phosphate(2-)  (intracellular)

21. Sedoheptulose-7-phosphate:D-glyceraldehyde-3-phosphate glycolaldehyde transferase, EC 2.2.1.1
   sedoheptulose 7-phosphate(2-) + D-glyceraldehyde 3-phosphate ⇌ D-xylulose 5-phosphate(2-) + D-ribose 5-phosphate  (intracellular)
   Genes: BBta_0447 or BBta_3268 or BBta_3269 or BBta_5636 or BBta_5637 or BBta_6399 or BBta_6923 or MetaCyc_GJBR_434_MONOMER or MetaCyc_GJBR_3109_MONOMER or MetaCyc_GJBR_3110_MONOMER or MetaCyc_GJBR_5391_MONOMER or MetaCyc_GJBR_5392_MONOMER or MetaCyc_GJBR_6134_MONOMER or MetaCyc_GJBR_6641_MONOMER

22. ATP:D-ribose-5-phosphate diphosphotransferase, EC 2.7.6.1
   H(+) + AMP + 5-phosphoribosyl diphosphate ⇌ ATP + D-ribose 5-phosphate  (intracellular)
   Genes: BBta_1761 or MetaCyc_GJBR_1689_MONOMER

23. ATP:D-ribose 5-phosphotransferase, EC 2.7.1.15
   H(+) + ADP + D-ribose 5-phosphate ⇌ ATP + beta-D-ribose  (intracellular)
   Genes: BBta_2837 or BBta_7825

24. D-ribose-5-phosphate aldose-ketose-isomerase, EC 5.3.1.20, 5.3.1.6
   D-ribulose 5-phosphate(2-) ⇌ D-ribose 5-phosphate  (intracellular)
   Genes: BBta_3483 or MetaCyc_GJBR_3316_MONOMER

25. D-Ribose 1,5-phosphomutase, EC 5.4.2.2, 5.4.2.7
   alpha-D-ribose 1-phosphate(2-) ⇌ D-ribose 5-phosphate  (intracellular)
   Genes: BBta_2244 or BBta_7350

26. D-Ribulose-5-phosphate 3-epimerase, EC 5.1.3.1
   D-xylulose 5-phosphate(2-) ⇌ D-ribulose 5-phosphate(2-)  (intracellular)
   Genes: BBta_0454 or BBta_5332 or MetaCyc_GJBR_441_MONOMER or MetaCyc_GJBR_5102_MONOMER

27. D-Fructose 6-phosphate:D-glyceraldehyde-3-phosphate glycolaldehyde transferase, EC 2.2.1.1
   D-xylulose 5-phosphate(2-) + D-erythrose 4-phosphate(2-) ⇌ D-glyceraldehyde 3-phosphate + beta-D-fructofuranose 6-phosphate(2-)  (intracellular)
   Genes: BBta_0447 or BBta_3268 or BBta_3269 or BBta_5636 or BBta_5637 or BBta_6399 or BBta_6923 or MetaCyc_GJBR_434_MONOMER or MetaCyc_GJBR_3109_MONOMER or MetaCyc_GJBR_3110_MONOMER or MetaCyc_GJBR_5391_MONOMER or MetaCyc_GJBR_5392_MONOMER or MetaCyc_GJBR_6134_MONOMER or MetaCyc_GJBR_6641_MONOMER

28. sedoheptulose-7-phosphate:D-glyceraldehyde-3-phosphate glyceronetransferase, EC 2.2.1.2
   D-erythrose 4-phosphate(2-) + beta-D-fructofuranose 6-phosphate(2-) ⇌ sedoheptulose 7-phosphate(2-) + D-glyceraldehyde 3-phosphate  (intracellular)
   Genes: BBta_6315 or BBta_p0088 or MetaCyc_GJBR_6055_MONOMER or MetaCyc_GJBR_7626_MONOMER

29. ATP:D-fructose-6-phosphate 1-phosphotransferase, EC 2.7.1.11
   H(+) + D-fructofuranose 1,6-bisphosphate(4-) + ADP ⇌ ATP + beta-D-fructofuranose 6-phosphate(2-)  (intracellular)
   Genes: BBta_6479 or BBta_0445 or BBta_3997 or BBta_6401 or MetaCyc_GJBR_6213_MONOMER

30. D-Fructose-1,6-bisphosphate 1-phosphohydrolase, EC 3.1.3.11
   H2O + D-fructofuranose 1,6-bisphosphate(4-) ⇌ beta-D-fructofuranose 6-phosphate(2-) + phosphate  (intracellular)
   Genes: BBta_0445 or BBta_3997 or BBta_6401 or BBta_6479 or MetaCyc_GJBR_432_MONOMER or MetaCyc_GJBR_3817_MONOMER or MetaCyc_GJBR_6136_MONOMER

31. alpha-D-Glucose 6-phosphate ketol-isomerase, EC 5.3.1.9
   beta-D-fructofuranose 6-phosphate(2-) ⇌ alpha-D-glucose 6-phosphate(2-)  (intracellular)
   Genes: BBta_6315

32. ADP:D-fructose-6-phosphate 1-phosphotransferase, EC 2.7.1.146
   H(+) + AMP + D-fructofuranose 1,6-bisphosphate(4-) ⇌ ADP + beta-D-fructofuranose 6-phosphate(2-)  (intracellular)
   Genes: BBta_0445 or BBta_3997 or BBta_6401 or BBta_6479

33. ATP:ribose-1,5-bisphosphate phosphotransferase, EC 2.7.4.23
   5-phosphoribosyl diphosphate + ADP ⇌ ATP + alpha-D-ribose 1,5-bisphosphate  (intracellular)
   Genes: BBta_5841

34. ATP:2-dehydro-D-gluconate 6-phosphate, EC 2.7.1.13
   H(+) + 6-phospho-2-dehydro-D-gluconate(3-) + ADP ⇌ ATP + 2-dehydro-D-gluconate  (intracellular)
   Genes: MetaCyc_GJBR_2038_MONOMER

35. ATP:(R)-glycerate 2-phosphotransferase, EC 2.7.1.165, 2.7.1.31
   H(+) + 2-phospho-D-glycerate + ADP ⇌ D-glycerate + ATP  (intracellular)
   Genes: MetaCyc_GJBR_6797_MONOMER

Genes: BBta_0450, BBta_0455, BBta_6398, BBta_6928, BBta_6929, MetaCyc_GJBR_2801_MONOMER, MetaCyc_GJBR_437_MONOMER, MetaCyc_GJBR_442_MONOMER, MetaCyc_GJBR_6133_MONOMER, MetaCyc_GJBR_6646_MONOMER, MetaCyc_GJBR_6647_MONOMER, BBta_6479, BBta_0445, BBta_3997, BBta_6401, MetaCyc_GJBR_6213_MONOMER, MetaCyc_GJBR_432_MONOMER, MetaCyc_GJBR_3817_MONOMER, MetaCyc_GJBR_6136_MONOMER, BBta_6315, BBta_5841, BBta_2126, MetaCyc_GJBR_2039_MONOMER, BBta_2837, BBta_7825, BBta_7828, MetaCyc_GJBR_7504_MONOMER, BBta_1761, MetaCyc_GJBR_1689_MONOMER, BBta_0447, BBta_3268, BBta_3269, BBta_5636, BBta_5637, BBta_6399, BBta_6923, MetaCyc_GJBR_434_MONOMER, MetaCyc_GJBR_3109_MONOMER, MetaCyc_GJBR_3110_MONOMER, MetaCyc_GJBR_5391_MONOMER, MetaCyc_GJBR_5392_MONOMER, MetaCyc_GJBR_6134_MONOMER, MetaCyc_GJBR_6641_MONOMER, BBta_3483, MetaCyc_GJBR_3316_MONOMER, BBta_0454, BBta_5332, MetaCyc_GJBR_441_MONOMER, MetaCyc_GJBR_5102_MONOMER, BBta_6316, BBta_p0095, MetaCyc_GJBR_7633_MONOMER, MetaCyc_GJBR_6056_MONOMER, BBta_6297, BBta_6318, MetaCyc_GJBR_6058_MONOMER, BBta_6317, BBta_p0094, MetaCyc_GJBR_6057_MONOMER, MetaCyc_GJBR_7632_MONOMER, BBta_2125, MetaCyc_GJBR_2038_MONOMER, BBta_2832, BBta_2929, BBta_4803, BBta_6274, BBta_6492, MetaCyc_GJBR_2049_MONOMER, MetaCyc_GJBR_2691_MONOMER, MetaCyc_GJBR_2786_MONOMER, MetaCyc_GJBR_2808_MONOMER, MetaCyc_GJBR_4596_MONOMER, MetaCyc_GJBR_6015_MONOMER, MetaCyc_GJBR_6226_MONOMER, BBta_7581, BBta_6708, MetaCyc_GJBR_303_MONOMER, MetaCyc_GJBR_6901_MONOMER, MetaCyc_GJBR_6432_MONOMER, BBta_p0088, MetaCyc_GJBR_6055_MONOMER, MetaCyc_GJBR_7626_MONOMER, BBta_2244, BBta_7350, MetaCyc_GJBR_2045_MONOMER, MetaCyc_GJBR_69_MONOMER, MetaCyc_GJBR_6797_MONOMER

Subsystem: Pentose phosphate pathway